lane122s000601_bin.7.o (franciscozorrilla/soil_auxo): Murein Recycling
Organism: an organism or community that the file does not name
10 reactions and 8 genes.
The model file names no subsystems; reactions are grouped by the subsystem or pathway that their identifiers have in BiGG, VMH, KEGG or MetaCyc, so a group may be only a fragment of its pathway.

1. Murein D,D-endopeptidase (murein5px4p) (periplasm) (MDDEP3pp)
   H2O + Two disacharide linked murein units, pentapeptide crosslinked tetrapeptide (A2pm->D-ala) (middle of chain) → Two linked disacharide pentapeptide and tetrapeptide murein units (uncrosslinked, middle of chain)  (periplasm)

2. Murein L,D-endopeptidase (murein3px3p) (periplasm) (MLDEP1pp)
   H2O + Two disacharide linked murein units, tripeptide crosslinked tripeptide (A2pm->A2pm) (middle of chain) → Two linked disacharide tripeptide murein units (uncrosslinked, middle of chain)  (periplasm)
   Genes: k141_382618_flag_1_multi_3_0000_len_2762_2 or k141_512102_flag_1_multi_2_0000_len_3490_3 or k141_529858_flag_1_multi_4_0000_len_2735_2 or k141_627906_flag_1_multi_4_0000_len_3701_1

3. Murein lytic transglycosylase (murein3p3p) (periplasm) (MLTGY3pp)
   Two linked disacharide tripeptide murein units (uncrosslinked, middle of chain) → 2 N-Acetyl-D-glucosamine(anhydrous)N-Acetylmuramyl-tripeptide  (periplasm)

4. N-Acetyl-D-glucosamine(anhydrous)N-Acetylmuramyl-tripeptide amidase (periplasm) (AGM3PApp)
   N-Acetyl-D-glucosamine(anhydrous)N-Acetylmuramyl-tripeptide + H2O → L-alanine-D-glutamate-meso-2,6-diaminoheptanedioate + N-Acetyl-D-glucosamine(anhydrous)N-Acetylmuramic acid  (periplasm)
   Genes: k141_374493_flag_1_multi_3_0000_len_2512_1

5. Tripeptide (LalaDgluMdap) transport via ABC system (periplasm) (3PEPTabcpp)
   L-alanine-D-glutamate-meso-2,6-diaminoheptanedioate [periplasm] + ATP [cytosol] + H2O [cytosol] → L-alanine-D-glutamate-meso-2,6-diaminoheptanedioate [cytosol] + ADP [cytosol] + H+ [cytosol] + Phosphate [cytosol]
   Genes: k141_213439_flag_1_multi_4_0000_len_5332_1 and k141_269112_flag_1_multi_3_0000_len_2038_2 and k141_56540_flag_1_multi_3_0000_len_2583_1

6. UDP-N-acetylmuramate:L-alanyl-gamma-D-glutamyl-meso-diaminopimelate ligase (UM3PL)
   L-alanine-D-glutamate-meso-2,6-diaminoheptanedioate + ATP + UDP-N-acetylmuramate → ADP + H+ + Phosphate + UDP-N-acetylmuramoyl-L-alanyl-D-gamma-glutamyl-meso-2,6-diaminopimelate  (cytosol)

7. Murein lytic transglycosylase (murein4p4p) (periplasm) (MLTGY1pp)
   Two linked disacharide tetrapeptide murein units (uncrosslinked, middle of chain) → 2 N-Acetyl-D-glucosamine(anhydrous)N-Acetylmuramyl-tetrapeptide  (periplasm)

8. N-Acetyl-D-glucosamine(anhydrous)N-Acetylmuramyl-tetrapeptide amidase (periplasm) (AGM4PApp)
   N-Acetyl-D-glucosamine(anhydrous)N-Acetylmuramyl-tetrapeptide + H2O → L-alanine-D-glutamate-meso-2,6-diaminoheptanedioate-D-alanine + N-Acetyl-D-glucosamine(anhydrous)N-Acetylmuramic acid  (periplasm)
   Genes: k141_374493_flag_1_multi_3_0000_len_2512_1

9. Tetrapeptide (LalaDgluMdapDala) transport via ABC system (periplasm) (4PEPTabcpp)
   L-alanine-D-glutamate-meso-2,6-diaminoheptanedioate-D-alanine [periplasm] + ATP [cytosol] + H2O [cytosol] → L-alanine-D-glutamate-meso-2,6-diaminoheptanedioate-D-alanine [cytosol] + ADP [cytosol] + H+ [cytosol] + Phosphate [cytosol]
   Genes: (k141_213439_flag_1_multi_4_0000_len_5332_1 and k141_269112_flag_1_multi_3_0000_len_2038_2) or (k141_213439_flag_1_multi_4_0000_len_5332_1 and k141_269112_flag_1_multi_3_0000_len_2038_2 and k141_56540_flag_1_multi_3_0000_len_2583_1)

10. Tetrapeptide L,D-carboxypeptidase (4PCP)
   L-alanine-D-glutamate-meso-2,6-diaminoheptanedioate-D-alanine + H2O → L-alanine-D-glutamate-meso-2,6-diaminoheptanedioate + D-Alanine  (cytosol)